One subsystem of Path2Models BMID000000141633, a genome-scale metabolic model of Gloeobacter violaceus (strain PCC 7421): 4 reactions and 2 genes.
The model assigns no subsystems; reactions are grouped by the KEGG pathway of their KEGG reaction, so a group may be only a fragment of its pathway. Arrows are two-way because the pipeline did not curate directions.

1. Donor:hydrogen-peroxide oxidoreductase, EC 1.11.1.21, 1.11.1.7
   4-hydroxycinnamyl alcohol <=> p-hydroxyphenyl lignin  (intracellular)
   Genes: gll2771

2. Donor:hydrogen-peroxide oxidoreductase, EC 1.11.1.21, 1.11.1.7
   coniferol <=> guaiacyl lignin  (intracellular)
   Genes: gll2771

3. Donor:hydrogen-peroxide oxidoreductase, EC 1.11.1.21, 1.11.1.7
   sinapyl alcohol <=> syringal lignin  (intracellular)
   Genes: gll2771

4. beta-D-Glucosyl-2-coumarinate glucohydrolase, EC 3.2.1.21
   H2O + cis-beta-D-glucosyl-2-hydroxycinnamate <=> cis-2-coumarate + D-glucopyranose  (intracellular)
   Genes: gll0417

Subsystem: Phenylpropanoid biosynthesis